Pathway: Valine, leucine and isoleucine degradation - Paenibacillus sp. IHB B 3084
KEGG pathway paih00280
Organism: Paenibacillus sp. IHB B 3084 (Prokaryotes > Bacteria > Bacilli > Paenibacillus)
Genes are placed on KEGG's reference pathway by orthology. The organism may not use every step.
Class: Metabolism > Amino acid metabolism

[Reactions]
- L-Leucine <=> 4-Methyl-2-oxopentanoate. L-Leucine + 2-Oxoglutarate <=> 4-Methyl-2-oxopentanoate + L-Glutamate (R01090, EC 2.6.1.42). Catalysed by branched-chain amino acid aminotransferase: ASL14_18560.
- 4-Methyl-2-oxopentanoate + Thiamin diphosphate => 3-Methyl-1-hydroxybutyl-ThPP. 4-Methyl-2-oxopentanoate + Thiamin diphosphate <=> 3-Methyl-1-hydroxybutyl-ThPP + CO2 (R07601, EC 1.2.4.4). Catalysed by 2-oxoisovalerate dehydrogenase E1 component subunit beta: ASL14_22935.
- 3-Methyl-1-hydroxybutyl-ThPP + Enzyme N6-(lipoyl)lysine <=> [Dihydrolipoyllysine-residue (2-methylpropanoyl)transferase] S-(3-methylbutanoyl)dihydrolipoyllysine + Thiamin diphosphate (R07602, EC 1.2.4.4). Catalysed by 2-oxoisovalerate dehydrogenase E1 component subunit beta: ASL14_22935.
- [Dihydrolipoyllysine-residue (2-methylpropanoyl)transferase] S-(3-methylbutanoyl)dihydrolipoyllysine => 3-Methylbutanoyl-CoA + Enzyme N6-(dihydrolipoyl)lysine. 3-Methylbutanoyl-CoA + Enzyme N6-(dihydrolipoyl)lysine <=> CoA + [Dihydrolipoyllysine-residue (2-methylpropanoyl)transferase] S-(3-methylbutanoyl)dihydrolipoyllysine (R04097, EC 2.3.1.168). Catalysed by 2-oxoisovalerate dehydrogenase E2 component (dihydrolipoyl transacylase): ASL14_22940.
- Enzyme N6-(dihydrolipoyl)lysine => Enzyme N6-(lipoyl)lysine. Enzyme N6-(dihydrolipoyl)lysine + NAD+ <=> Enzyme N6-(lipoyl)lysine + NADH + H+ (R07618, EC 1.8.1.4). Catalysed by dihydrolipoyl dehydrogenase: ASL14_02910, ASL14_22925, ASL14_25920.
- 3-Methyl-2-oxobutanoic acid + Thiamin diphosphate => 2-Methyl-1-hydroxypropyl-ThPP. 3-Methyl-2-oxobutanoic acid + Thiamin diphosphate <=> 2-Methyl-1-hydroxypropyl-ThPP + CO2 (R07599, EC 1.2.4.4). Catalysed by 2-oxoisovalerate dehydrogenase E1 component subunit beta: ASL14_22935.
- 2-Methyl-1-hydroxypropyl-ThPP + Enzyme N6-(lipoyl)lysine <=> [Dihydrolipoyllysine-residue (2-methylpropanoyl)transferase] S-(2-methylpropanoyl)dihydrolipoyllysine + Thiamin diphosphate (R07600, EC 1.2.4.4). Catalysed by 2-oxoisovalerate dehydrogenase E1 component subunit beta: ASL14_22935.
- (S)-3-Methyl-2-oxopentanoic acid + Thiamin diphosphate => 2-Methyl-1-hydroxybutyl-ThPP. (S)-3-Methyl-2-oxopentanoic acid + Thiamin diphosphate <=> 2-Methyl-1-hydroxybutyl-ThPP + CO2 (R07603, EC 1.2.4.4). Catalysed by 2-oxoisovalerate dehydrogenase E1 component subunit beta: ASL14_22935.
- Enzyme N6-(lipoyl)lysine + 2-Methyl-1-hydroxybutyl-ThPP => [Dihydrolipoyllysine-residue (2-methylpropanoyl)transferase] S-(2-methylbutanoyl)dihydrolipoyllysine + Thiamin diphosphate. 2-Methyl-1-hydroxybutyl-ThPP + Enzyme N6-(lipoyl)lysine <=> [Dihydrolipoyllysine-residue (2-methylpropanoyl)transferase] S-(2-methylbutanoyl)dihydrolipoyllysine + Thiamin diphosphate (R07604, EC 1.2.4.4). Catalysed by 2-oxoisovalerate dehydrogenase E1 component subunit beta: ASL14_22935.
- [Dihydrolipoyllysine-residue (2-methylpropanoyl)transferase] S-(2-methylbutanoyl)dihydrolipoyllysine => (S)-2-Methylbutanoyl-CoA + Enzyme N6-(dihydrolipoyl)lysine. (S)-2-Methylbutanoyl-CoA + Enzyme N6-(dihydrolipoyl)lysine <=> CoA + [Dihydrolipoyllysine-residue (2-methylpropanoyl)transferase] S-(2-methylbutanoyl)dihydrolipoyllysine (R03174, EC 2.3.1.168). Catalysed by 2-oxoisovalerate dehydrogenase E2 component (dihydrolipoyl transacylase): ASL14_22940.
- Acetyl-CoA <=> Acetoacetyl-CoA. 2 Acetyl-CoA <=> CoA + Acetoacetyl-CoA (R00238, EC 2.3.1.9). Catalysed by acetyl-CoA C-acetyltransferase: ASL14_05600.
- [Dihydrolipoyllysine-residue (2-methylpropanoyl)transferase] S-(2-methylpropanoyl)dihydrolipoyllysine => 2-Methylpropanoyl-CoA + Enzyme N6-(dihydrolipoyl)lysine. 2-Methylpropanoyl-CoA + Enzyme N6-(dihydrolipoyl)lysine <=> CoA + [Dihydrolipoyllysine-residue (2-methylpropanoyl)transferase] S-(2-methylpropanoyl)dihydrolipoyllysine (R02662, EC 2.3.1.168). Catalysed by 2-oxoisovalerate dehydrogenase E2 component (dihydrolipoyl transacylase): ASL14_22940.
- (S)-Methylmalonate semialdehyde => Methylmalonate. (S)-Methylmalonate semialdehyde + NAD+ + H2O <=> Methylmalonate + NADH + H+ (R03869, EC 1.2.1.3). Catalysed by aldehyde dehydrogenase (NAD+): ASL14_11500.
- L-Valine <=> 3-Methyl-2-oxobutanoic acid. L-Valine + 2-Oxoglutarate <=> 3-Methyl-2-oxobutanoic acid + L-Glutamate (R01214, EC 2.6.1.42). Catalysed by branched-chain amino acid aminotransferase: ASL14_18560.
- 2-Methyl-3-oxopropanoate => Propanoyl-CoA. 2-Methyl-3-oxopropanoate + CoA + NAD+ <=> Propanoyl-CoA + CO2 + NADH + H+ (R00922, EC 1.2.1.27). Catalysed by malonate-semialdehyde dehydrogenase (acetylating) / methylmalonate-semialdehyde dehydrogenase: ASL14_05190.
- L-Isoleucine <=> (S)-3-Methyl-2-oxopentanoic acid. L-Isoleucine + 2-Oxoglutarate <=> (S)-3-Methyl-2-oxopentanoic acid + L-Glutamate (R02199, EC 2.6.1.42). Catalysed by branched-chain amino acid aminotransferase: ASL14_18560.
